Exchange and demand reactions in Oceanobacillus jeddahense S5
Subsystem of EMBL GEMs Oceanobacillus jeddahense S5, a genome-scale metabolic model of Oceanobacillus jeddahense S5. It holds 185 reactions.

Boundary reactions, extracellular space, both ways: (S)-Propane-1,2-diol; D-Glucose; H2O; 2',3'-Cyclic AMP; 2',3'-Cyclic CMP; 2',3'-Cyclic GMP; 2',3'-Cyclic UMP; 2-Dehydro-D-gluconate; H+; 2 Hydroxymethyl phenol; L-Leucine; 3-Methylbutanoic acid; 4-Hydroxybenzaldehyde; 4-Hydroxybenzoate; L-Alanine; 4-Hydroxy-L-threonine; Chloride; L-Arabinose; L Arabinitol; Acetaldehyde; N-Acetyl-D-glucosamine; Acetate; Choline; N-Acetylneuraminate; Phosphate; Riboflavin; Adenosine; Inosine; Ammonium; Agmatine; 2-Oxoglutarate; L-Malate; D-Alanyl-D-alanine; D-Alanine; L-Arginine; Allantoin; Cys-Gly; Maltose; D Arabinose; Fe3+; Arbutin; L-Lysine; Ornithine; L-Aspartate; Potassium; L-Proline; Cellobiose; Methanol; Alpha Methyl D glucoside; Beta Methylglucoside; Butanol; Butyrate (n-C4:0); Benzaldehyde; Benzoate; Calcium; 1,5-Diaminopentane; Cellulose (n=6 repeating units); Choline sulfate; Citrate; Magnesium; Mn2+; Co2+; Zinc; Succinate; Formate; Oxalate; CO2; L-Carnitine; Cytosine; Crotonobetaine; Cu2+; Cu+; O2; L-Glutamate; Cytidine; Deoxyadenosine; Decanoate (n-C10:0); Deoxycytidine; Dimethyl sulfide; Dimethyl sulfoxide; Deoxyribose; Deoxyuridine; D-Galacturonate; Tetradecanoate (n-C14:0); Ethanolamine; Ethanesulfonate; Ethanol; H2; Fe2+; D-Fructose; Fumarate; Glycerophosphoglycerol; Galactitol; D-Glucosamine; Reduced glutathione; D-Gluconate; D Gluconate; D-Glucuronate; Beta-1,3/1,4-glucan (Barley, n=6, Glc beta1->3,4 Glc); Beta-1,3/1,4-glucan (Barley, n=4, Glc beta1->3,4 Glc); Glycerol 3-phosphate; D-Glyceraldehyde; Glycine betaine; Glycolate; Glycerol; Guanosine; Oxidized glutathione; Hydrogen peroxide; Guanine; Hydrogen sulfide; Protoheme; Hexanesulfonate; 4-Hydroxyphenylacetate; Hydroquinone; Hypoxanthine; Taurine; L-Isoleucine; Myo-Inositol; Isethionic acid; Lactose; L-alanine-L-glutamate; L-Lactate; Laminaribiose; D-Malate; Maltoheptaose; D-Mannose; Two linked disacharide pentapeptide murein units (uncrosslinked, middle of chain); Two disacharide linked murein units, pentapeptide crosslinked tetrapeptide (A2pm->D-ala) (middle of chain); Two disacharide linked murein units, pentapeptide corsslinked tripeptide (A2pm->A2pm) (middle of chain); Three linked disacharide pentapeptide murein units (uncrosslinked, middle of chain); Three disacharide linked murein units (pentapeptide crosslinked tetrapeptide (A2pm->D-ala) tetrapeptide corsslinked tetrapeptide (A2pm->D-ala)) (middle of chain); Two disacharide linked murein units, tetrapeptide corsslinked tetrapeptide (A2pm->D-ala) (middle of chain); Three disacharide linked murein units (tetrapeptide crosslinked tetrapeptide (A2pm->D-ala) & tetrapeptide corsslinked tetrapeptide (A2pm->D-ala)) (middle of chain); Two linked disacharide pentapeptide and tetrapeptide murein units (uncrosslinked, middle of chain); Two linked disacharide tetrapeptide murein units (uncrosslinked, middle of chain); Two linked disacharide tetrapeptide and tripeptide murein units (uncrosslinked, middle of chain); Two linked disacharide pentapeptide and tripeptide murein units (uncrosslinked, middle of chain); L-Methionine; D-Mannitol; Undecaprenyl-diphospho-N-acetylmuramoyl-(N-acetylglucosamine)-L-ala-D-glu-meso-2,6-diaminopimeloyl-D-ala-D-ala; Undecaprenyl diphosphate; Methanesulfonate; Nitrite; Nitrate; Nitric oxide; Uridine; Undecaprenyl diphosphate galactose-rhamnose-mannose-abequose-acetyl; Octanoate (n-C8:0); (R)-Pantothenate; Propionate (n-C3:0).

Boundary reactions, extracellular space, both ways: L-Prolinylglycine; Putrescine; Pyridoxine; Pyruvate; Sulfate; Urate; L-Tryptophan; L-Valine; Raffinose; Spermidine; Urea; D-Ribose; Salmochelin-S4-Fe-III; Salmochelin-S4; Salicin; D-Sorbitol; Sulfur; Sucrose; L-tartrate; Thiamin; Thymidine; Toluene; Undecaprenyl phosphate; Uracil; Xanthine; Xanthosine; Xylotriose; D-Xylose; Xylobiose; L-Xylulose.

Boundary reactions, cytosol, leaves the system: P-Cresol; 5'-deoxyribose; (2R,4S)-2-methyl-2,3,3,4-tetrahydroxytetrahydrofuran; Oxamate; Siroheme.